NAD phosphorylation and dephosphorylation in Brevundimonas naejangsanensis
Subsystem of Brevundimonas-naejangsanensis (paromita98/RECONSTRUCTION-OF-GENOME-SCALE-METABOLIC-MODEL), a genome-scale metabolic model of Brevundimonas naejangsanensis. It holds 13 reactions and 7 genes.

reaction | equation | compartment | EC | gene rule | PMID
rxn00077_c0: ATP:NAD+ 2'-phosphotransferase | ATP + NAD -> H+ + ADP + NADP | cytosol | 2.7.1.23 | NZ_CP032707_1_2176861_2176166 | -
rxn00743_c0: Glycerone phosphate phosphohydrolase (alkaline optimum) | H2O + Glycerone-phosphate -> Phosphate + Glycerone | cytosol | 3.1.3.2 | NZ_CP032707_1_2016588_2015803 or NZ_CP032707_1_2523031_2523759 or NZ_CP032707_1_389720_388320 or NZ_CP032707_1_681963_682646 | -
rxn01539_c0: thiamin monophosphate phosphohydrolase | H2O + Thiamine phosphate -> Phosphate + Thiamin | cytosol | 3.1.3.2 | NZ_CP032707_1_2016588_2015803 or NZ_CP032707_1_2523031_2523759 or NZ_CP032707_1_389720_388320 or NZ_CP032707_1_681963_682646 | -
rxn02166_c0: 4-Nitrophenyl phosphate phosphohydrolase | H2O + 4-Nitrophenyl phosphate -> Phosphate + PNP | cytosol | 3.1.3.2 | NZ_CP032707_1_2016588_2015803 or NZ_CP032707_1_2523031_2523759 or NZ_CP032707_1_389720_388320 or NZ_CP032707_1_681963_682646 | -
rxn03167_c0: 2-Amino-4-hydroxy-6-(erythro-1,2,3-trihydroxypropyl) dihydropteridine triphosphate phosphohydrolase (alkaline optimum) | 3 H2O + 7,8-Dihydroneopterin 3'-triphosphate -> 3 Phosphate + 2 H+ + Dihydroneopterin | cytosol | 3.1.3.2, 3.1.3.1 | NZ_CP032707_1_2016588_2015803 or NZ_CP032707_1_2523031_2523759 or NZ_CP032707_1_389720_388320 or NZ_CP032707_1_681963_682646 | -
rxn09295_c0: NAD(P) transhydrogenase (periplasm) | NADH [cytosol] + NADP [cytosol] + 2 H+ [extracellular space] -> 2 H+ [cytosol] + NAD [cytosol] + NADPH [cytosol] | several | 7.1.1.1, 1.6.1.5 | NZ_CP032707_1_1888520_1889635 and NZ_CP032707_1_1891188_1892603 | -
rxn10056_c0: NAD kinase (GTP) | NAD + GTP -> H+ + NADP + GDP | cytosol | 2.7.1.23 | NZ_CP032707_1_2176861_2176166 | -
rxn10057_c0: NAD kinase (dATP) | NAD + dATP -> H+ + NADP + dADP | cytosol | 2.7.1.23 | NZ_CP032707_1_2176861_2176166 | -
rxn10058_c0: NAD kinase (dGTP) | NAD + dGTP -> H+ + NADP + dGDP | cytosol | 2.7.1.23 | NZ_CP032707_1_2176861_2176166 | -
rxn10059_c0: NAD kinase (dCTP) | NAD + dCTP -> H+ + NADP + dCDP | cytosol | 2.7.1.23 | NZ_CP032707_1_2176861_2176166 | -
rxn10060_c0: NAD kinase (dTTP) | NAD + TTP -> H+ + NADP + dTDP | cytosol | 2.7.1.23 | NZ_CP032707_1_2176861_2176166 | -
rxn25123_c0: alkaline phosphatase | H2O + ethylphosphate -> Phosphate + Ethanol | cytosol | 3.1.3.2, 3.1.3.1 | NZ_CP032707_1_2016588_2015803 or NZ_CP032707_1_2523031_2523759 or NZ_CP032707_1_389720_388320 or NZ_CP032707_1_681963_682646 | -
rxn27378_c0: TRANS-RXN0-277.cp | NADH [cytosol] + NADP [cytosol] + H+ [extracellular space] -> H+ [cytosol] + NAD [cytosol] + NADPH [cytosol] | several | 7.1.1.1, 1.6.1.5 | NZ_CP032707_1_1888520_1889635 and NZ_CP032707_1_1891188_1892603 | -